AGORA2 Ruminiclostridium sp KB18: CoA synthesis
Organism: Ruminiclostridium sp KB18
8 reactions and 4 genes.

1. acyl-carrier protein synthase (ACPS1), EC 2.7.8.7
   apoprotein + CoA → acyl carrier protein + H+ + adenosine 3,5-bismonophosphate(4-)  (cytosol)

2. 2 dehydropantoate 2 reductase (DPRr), EC 1.1.1.169
   2-Dehydropantoate + H+ + NADPH ⇌ NADP+ + (R)-Pantoate  (cytosol)
   Genes: A4V00_RS04525

3. Pantothenate Kinase (PNTK), EC 2.7.1.33
   ATP + (R)-Pantothenate → D-4-Phosphopantothenate + ADP + H+  (cytosol)
   Genes: A4V00_RS04455

4. Phosphopantothenate-Cysteine Ligase (PPNCL3), EC 6.3.2.-, 6.3.2.5
   D-4-Phosphopantothenate + ATP + L-cysteine → N-((R)-4-Phosphopantothenoyl)-L-cysteine + AMP + H+ + Diphosphate  (cytosol)
   Genes: A4V00_RS04445

5. Phosphopantothenoylcysteine Decarboxylase (PPCDC), EC 4.1.1.36
   N-((R)-4-Phosphopantothenoyl)-L-cysteine + H+ → CO2 + Pantetheine 4-phosphate  (cytosol)
   Genes: A4V00_RS04445 and A4V00_RS04445

6. Phosphopantetheine Adenylyltransferase (Ec 2.7.7.3) (PTPAT)
   ATP + H+ + Pantetheine 4-phosphate → Dephospho-CoA + Diphosphate  (cytosol)
   Genes: A4V00_RS14830

7. Dephospho Coenzyme A Kinase (DPCOAK), EC 2.7.1.24
   ATP + Dephospho-CoA → ADP + CoA + H+  (cytosol)

8. (R)-4-Phosphopantothenate:L-Cysteine Ligase Ec:6.3.2.5 (r0671)
   D-4-Phosphopantothenate + CTP + L-cysteine → N-((R)-4-Phosphopantothenoyl)-L-cysteine + CMP + H+ + Diphosphate  (cytosol)
   Genes: A4V00_RS04445